Alanine, aspartate and glutamate metabolism in Anaerostipes sp. 494a
Subsystem of 1261636.0 (lanl/friendlyNets), a genome-scale metabolic model of Anaerostipes sp. 494a. It holds 13 reactions and 25 genes.
The model file names no subsystems; reactions are grouped by the subsystem or pathway that their identifiers have in BiGG, VMH, KEGG or MetaCyc, so a group may be only a fragment of its pathway.

1. L-Aspartic acid:oxygen oxidoreductase (deaminating) (rxn00262_c0), EC 1.4.3.16, 1.4.3.2
   O2 + H2O + L-Aspartate -> NH3 + H2O2 + Oxaloacetate  (cytosol)
   Genes: WP_075759875.1

2. L-Aspartate:2-oxoglutarate aminotransferase (rxn00260_c0), EC 2.6.1.1
   2-Oxoglutarate + L-Aspartate <-> L-Glutamate + Oxaloacetate  (cytosol)
   Genes: WP_075759162.1 or WP_075759162.1 or WP_075759082.1 or WP_075759837.1 or WP_075760410.1

3. L-Alanine:2-oxoglutarate aminotransferase (rxn00191_c0), EC 2.6.1.2
   2-Oxoglutarate + L-Alanine <-> Pyruvate + L-Glutamate  (cytosol)
   Genes: WP_075759539.1

4. L-glutamine:D-fructose-6-phosphate isomerase (deaminating) (rxn00555_c0), EC 2.6.1.16
   L-Glutamine + D-fructose-6-phosphate <-> L-Glutamate + D-Glucosamine phosphate  (cytosol)
   Genes: WP_075760276.1

5. L-Glutamate:ammonia ligase (ADP-forming) (rxn00187_c0), EC 6.3.1.2
   ATP + NH3 + L-Glutamate -> ADP + Phosphate + L-Glutamine + H+  (cytosol)
   Genes: WP_075760395.1 or WP_075760252.1

6. L-aspartate:L-glutamine amido-ligase (AMP-forming) (rxn00416_c0), EC 6.3.5.4
   L-Glutamine + H2O + ATP + L-Aspartate -> L-Asparagine + PPi + AMP + L-Glutamate + 2 H+  (cytosol)
   Genes: WP_075759174.1

7. L-Glutamate:NADP+ oxidoreductase (deaminating) (rxn00184_c0), EC 1.4.1.3, 1.4.1.4
   H2O + NADP + L-Glutamate <-> NADPH + NH3 + 2-Oxoglutarate + H+  (cytosol)
   Genes: WP_075759873.1 or WP_075760344.1 or WP_143249393.1 or WP_075759117.1 or WP_192846099.1 or WP_075759663.1 or WP_075758433.1

8. L-Glutamate:NADP+ oxidoreductase (transaminating) (rxn00085_c0), EC 1.4.1.13
   NADP + 2 L-Glutamate <-> NADPH + 2-Oxoglutarate + L-Glutamine + H+  (cytosol)
   Genes: WP_075758433.1 and (WP_075759873.1 or WP_075760344.1 or WP_143249393.1 or WP_075759117.1 or WP_192846099.1)

9. L-Glutamine amidohydrolase (rxn00189_c0), EC 3.5.1.2, 3.5.1.38, 6.3.5.4
   H2O + L-Glutamine -> NH3 + L-Glutamate  (cytosol)
   Genes: WP_075759098.1 or WP_075760250.1 or WP_075760251.1

10. Carbon-dioxide:ammonia ligase (ADP-forming,carbamate-phosphorylating) (rxn00113_c0), EC 6.3.4.16, 6.3.4.16-
   H2O + 2 ATP + CO2 + NH3 -> Carbamoylphosphate + 2 ADP + Phosphate + 3 H+  (cytosol)
   Genes: WP_075760224.1

11. L-Citrulline:L-aspartate ligase (AMP-forming) (rxn01434_c0), EC 6.3.4.5
   Citrulline + ATP + L-Aspartate -> PPi + AMP + 2 H+ + L-Argininosuccinate  (cytosol)
   Genes: WP_075758874.1

12. 2-(Nomega-L-arginino)succinate arginine-lyase (fumarate-forming) (rxn00802_c0), EC 4.3.2.1
   L-Argininosuccinate <-> L-Arginine + Fumarate  (cytosol)
   Genes: WP_075758876.1

13. L-Aspartate ammonia-lyase (rxn00347_c0), EC 3.5.1.38, 4.3.1.1
   L-Aspartate <-> NH3 + Fumarate  (cytosol)
   Genes: WP_075758989.1 or WP_075758988.1